One subsystem of Alcanivorax-pacificus (paromita98/RECONSTRUCTION-OF-GENOME-SCALE-METABOLIC-MODEL), a genome-scale metabolic model of Isoalcanivorax pacificus: 7 reactions and 2 genes.

reaction | equation | compartment | EC | gene rule | PMID
L-Cysteine hydrogen-sulfide-lyase (deaminating; pyruvate-forming) | H2O + L-Cysteine → H+ + NH3 + Pyruvate + H2S | cytosol | 4.4.1.1, 4.2.1.15 | NZ_CP004387_1_1842771_1843877 or NZ_CP004387_1_3872902_3871640 | -
L-Cystine L-Cysteine-lyase (deaminating) | H2O + L-Cystine ⇌ NH3 + Pyruvate + Thiocysteine | cytosol | 4.4.1.1, 4.2.1.15 | NZ_CP004387_1_1842771_1843877 or NZ_CP004387_1_3872902_3871640 | -
Cystathionine L-homocysteine-lyase (deaminating) | H2O + Cystathionine → NH3 + Pyruvate + Homocysteine | cytosol | 4.4.1.13, 4.4.1.6, 4.4.1.8 | - | -
Selenocystathionine L-homocysteine-lyase (deaminating) | H2O + Selenocystathionine → NH3 + Pyruvate + Selenohomocysteine | cytosol | 4.4.1.13, 4.4.1.6, 4.4.1.8 | - | -
S-Alkyl-L-cysteine alkylthiol-lyase (deaminating) | H2O + H+ + S-Alkyl-L-cysteine → NH3 + Pyruvate + Alkyl thiol | cytosol | 4.4.1.13, 4.4.1.6, 4.4.1.8 | - | -
RS-CH2-CH(NH3+)COO- thiol-lyase (deaminating) | H2O + H+ + S-Aryl-L-cysteine → NH3 + Pyruvate + RSH | cytosol | 4.4.1.13, 4.4.1.6, 4.4.1.8 | - | -
L-cystathionine L-homocysteine-lyase (deaminating; pyruvate-forming) | H2O + (2R)-2-azaniumyl-4-{[(2R)-2-azaniumyl-2-carboxylatoethyl]sulfanyl}butanoate → NH3 + Pyruvate + Homocysteine | cytosol | 4.4.1.13, 4.4.1.6, 4.4.1.8 | - | -

Subsystem: glucosinolate biosynthesis from phenylalanine